EMBL GEMs Meiothermus silvanus DSM 9946: Xylan Metabolism
Organism: Meiothermus silvanus DSM 9946
4 reactions and 2 genes.
The model file names no subsystems; reactions are grouped by the subsystem or pathway that their identifiers have in BiGG, VMH, KEGG or MetaCyc, so a group may be only a fragment of its pathway.

1. Alpha-glucuronidase, de-branching xylan
   H2O + Xylan (4 backbone units, 1 glcur side chain) <-> D-Glucuronate + Xylotetraose  (cytosol)

2. Exo-xylosidase
   3 H2O + Xylotetraose <-> 4 D-Xylose  (cytosol)
   Genes: WP_013157197.1 or WP_083771630.1

3. Exo-xylosidase
   2 H2O + Xylotriose <-> 3 D-Xylose  (cytosol)
   Genes: WP_013157197.1 or WP_083771630.1

4. Exo-xylosidase
   H2O + Xylobiose <-> 2 D-Xylose  (cytosol)
   Genes: WP_013157197.1 or WP_083771630.1

Genes: WP_013157197.1, WP_083771630.1